Recon (CompBtBs/COBRAxy): R group synthesis
Organism: an organism or community that the file does not name
6 reactions.

- H2O + R Total Coenzyme A -> H+ + CoA + R Total in the cytosol. R Group Coenzyme A Ligase, no gene assigned. HR fatty acid metabolism - R groups = acyl groups, Rtotal, Rtotal2, Rtotal3 correspond to three possible acyl groups added to glycerol Carbon stoichiometry normalized wrt C16 R1 - C16 groups R2 - essential FA + associated derivatives R3 - non-essential, dietary FA (C18) R4 - monounsaturated FA R5 -other (C26, C24) NJ
- H2O + R Total Coenzyme A -> H+ + CoA + R Total in the cytosol. R Group Coenzyme A Ligase, no gene assigned. HR fatty acid metabolism - R groups = acyl groups, Rtotal, Rtotal2, Rtotal3 correspond to three possible acyl groups added to glycerol Carbon stoichiometry normalized wrt C16 R1 - C16 groups R2 - essential FA + associated derivatives R3 - non-essential, dietary FA (C18) R4 - monounsaturated FA R5 -other (C26, C24) NJ
- H2O + R Total Coenzyme A -> H+ + CoA + R Total in the cytosol. R Group Coenzyme A Ligase, no gene assigned. HR fatty acid metabolism - R groups = acyl groups, Rtotal, Rtotal2, Rtotal3 correspond to three possible acyl groups added to glycerol Carbon stoichiometry normalized wrt C16 R1 - C16 groups R2 - essential FA + associated derivatives R3 - non-essential, dietary FA (C18) R4 - monounsaturated FA R5 -other (C26, C24) NJ
- 2 H+ [mitochondrion] + 2 NADPH [mitochondrion] + 3 FADH2 [mitochondrion] + Eicosa-5,8,11,14,17-All-Cis-Pentaenoyl Coenzyme A [cytosol] -> 2 NADP+ [mitochondrion] + 3 FAD [mitochondrion] + 1.25 R Group 2 Coenzyme A [cytosol]. R Group Artificial Flux, no gene assigned.
- R Total Coenzyme A -> Palmitoyl Coenzyme A (N-C16:0 Coenzyme A) in the cytosol. R Group to Palmitate Conversion, no gene assigned. cytosolic conversion of pooled FA into palmitate (so subsequent transport into mit w/ FA oxidation can occur). Since Carbon stoichiometry normalized wrt C16 ratio between Rgroupcoa and pmtcoa is 1:1 HR fatty acid metabolism - R groups = acyl groups, Rtotal, Rtotal2, Rtotal3 correspond to three possible acyl groups added to glycerol R1 - C16 groups R2 - essential FA + associated derivatives R3 - non-essential, dietary FA (C18) R4 - monounsaturated FA R5 -other (C26, C24) NJ
- R Total 3 Coenzyme A -> Palmitoyl Coenzyme A (N-C16:0 Coenzyme A) in the mitochondrion. R Group to Palmitate Conversion, no gene assigned. cytosolic conversion of pooled FA into palmitate (so subsequent transport into mit w/ FA oxidation can occur). Since Carbon stoichiometry normalized wrt C16 ratio between Rgroupcoa and pmtcoa is 1:1 HR fatty acid metabolism - R groups = acyl groups, Rtotal, Rtotal2, Rtotal3 correspond to three possible acyl groups added to glycerol R1 - C16 groups R2 - essential FA + associated derivatives R3 - non-essential, dietary FA (C18) R4 - monounsaturated FA R5 -other (C26, C24) NJ